# Biosynthesis of nucleotide sugars - Staphylothermus hellenicus
KEGG pathway shc01250
Organism: Staphylothermus hellenicus (Prokaryotes > Archaea > Thermoproteota > Staphylothermus)
Genes are placed on KEGG's reference pathway by orthology. The organism may not use every step.
Class: Pathway map

## GDP-Man biosynthesis, Fru-6P => GDP-Man (module M01000, complete in this genome)
(1) D-Fructose 6-phosphate <=> D-Mannose 6-phosphate. D-Mannose 6-phosphate <=> D-Fructose 6-phosphate (R00772, EC 5.3.1.8). Catalysed by glucose/mannose-6-phosphate isomerase: Shell_1315.
(2) D-Mannose 6-phosphate <=> D-Mannose 1-phosphate (R01818, EC 5.4.2.8). Catalysed by phosphomannomutase / phosphoglucomutase: Shell_1165; mannose-1-phosphate guanylyltransferase / phosphomannomutase: Shell_0619, Shell_0698.
(3) D-Mannose 1-phosphate => GDP-mannose. GTP + D-Mannose 1-phosphate <=> Diphosphate + GDP-mannose (R00885, EC 2.7.7.13). Catalysed by mannose-1-phosphate guanylyltransferase: Shell_0697; mannose-1-phosphate guanylyltransferase / phosphomannomutase: Shell_0619, Shell_0698.

## UDP-Gal biosynthesis, Gal => UDP-Gal (module M00554, complete in this genome)
(1) alpha-D-Galactose => alpha-D-Galactose 1-phosphate. ATP + alpha-D-Galactose <=> ADP + alpha-D-Galactose 1-phosphate (R01092, EC 2.7.1.6). Catalysed by galactokinase: Shell_1318.
(2) alpha-D-Galactose 1-phosphate => UDP-alpha-D-galactose. UDP-glucose + alpha-D-Galactose 1-phosphate <=> D-Glucose 1-phosphate + UDP-alpha-D-galactose (R00955, EC 2.7.7.12). Catalysed by UDPglucose--hexose-1-phosphate uridylyltransferase: Shell_1317.

## dTDP-L-Rha biosynthesis, Glc-1P => dTDP-L-Rha (module M00793, partly present)
(1) D-Glucose 1-phosphate => dTDP-glucose. dTTP + D-Glucose 1-phosphate <=> Diphosphate + dTDP-glucose (R02328, EC 2.7.7.24). Catalysed by glucose-1-phosphate thymidylyltransferase: Shell_0014, Shell_0903; UDP-N-acetylglucosamine diphosphorylase / glucose-1-phosphate thymidylyltransferase / UDP-N-acetylgalactosamine diphosphorylase / glucosamine-1-phosphate N-acetyltransferase / galactosamine-1-phosphate N-acetyltransferase: Shell_1620.
(2) dTDP-glucose => dTDP-4-oxo-6-deoxy-D-glucose. Reaction R06513. No gene is listed for this step.
(3) dTDP-4-oxo-6-deoxy-D-glucose <=> dTDP-4-dehydro-beta-L-rhamnose (R06514, EC 5.1.3.13). Catalysed by dTDP-4-dehydrorhamnose 3,5-epimerase: Shell_0900, Shell_0904.
(4) dTDP-4-dehydro-beta-L-rhamnose => dTDP-L-rhamnose. dTDP-L-rhamnose + NADP+ <=> dTDP-4-dehydro-beta-L-rhamnose + NADPH + H+ (R02777, EC 1.1.1.133). Catalysed by dTDP-4-dehydrorhamnose reductase: Shell_0901.

## UDP-GlcNAc biosynthesis, prokaryotes, Fru-6P => UDP-GlcNAc (module M00909, partly present)
(1) D-Fructose 6-phosphate => D-Glucosamine 6-phosphate. L-Glutamine + D-Fructose 6-phosphate <=> L-Glutamate + D-Glucosamine 6-phosphate (R00768, EC 2.6.1.16). Catalysed by glutamine---fructose-6-phosphate transaminase (isomerizing): Shell_0015, Shell_0922.
(2) D-Glucosamine 6-phosphate => alpha-D-Glucosamine 1-phosphate. Reaction R02060. No gene is listed for this step.
(3) alpha-D-Glucosamine 1-phosphate => N-Acetyl-alpha-D-glucosamine 1-phosphate. Acetyl-CoA + alpha-D-Glucosamine 1-phosphate <=> CoA + N-Acetyl-alpha-D-glucosamine 1-phosphate (R05332, EC 2.3.1.157). Catalysed by UDP-N-acetylglucosamine diphosphorylase / glucose-1-phosphate thymidylyltransferase / UDP-N-acetylgalactosamine diphosphorylase / glucosamine-1-phosphate N-acetyltransferase / galactosamine-1-phosphate N-acetyltransferase: Shell_1620.
(4) N-Acetyl-alpha-D-glucosamine 1-phosphate => UDP-N-acetyl-alpha-D-glucosamine. UTP + N-Acetyl-alpha-D-glucosamine 1-phosphate <=> Diphosphate + UDP-N-acetyl-alpha-D-glucosamine (R00416, EC 2.7.7.23). Catalysed by UDP-N-acetylglucosamine diphosphorylase / glucose-1-phosphate thymidylyltransferase / UDP-N-acetylgalactosamine diphosphorylase / glucosamine-1-phosphate N-acetyltransferase / galactosamine-1-phosphate N-acetyltransferase: Shell_1620.

## UDP-GalNAc biosynthesis, Fru-6P => UDP-GalNAc (module M01002, partly present)
(1) D-Fructose 6-phosphate => D-Glucosamine 6-phosphate. Reaction R00768 (Shell_0015, Shell_0922), as in step 1 of module M00909.
(2) D-Glucosamine 6-phosphate <=> D-Galactosamine 6-phosphate. Reaction R12220. No gene is listed for this step.
(3) D-Galactosamine 6-phosphate => alpha-D-Galactosamine 1-phosphate. Reaction R12221. No gene is listed for this step.
(4) alpha-D-Galactosamine 1-phosphate => N-Acetyl-alpha-D-galactosamine 1-phosphate. Acetyl-CoA + alpha-D-Galactosamine 1-phosphate <=> CoA + N-Acetyl-alpha-D-galactosamine 1-phosphate (R12242, EC 2.3.1.276). Catalysed by UDP-N-acetylglucosamine diphosphorylase / glucose-1-phosphate thymidylyltransferase / UDP-N-acetylgalactosamine diphosphorylase / glucosamine-1-phosphate N-acetyltransferase / galactosamine-1-phosphate N-acetyltransferase: Shell_1620.
(5) N-Acetyl-alpha-D-galactosamine 1-phosphate => UDP-N-acetyl-D-galactosamine. UTP + N-Acetyl-alpha-D-galactosamine 1-phosphate <=> Diphosphate + UDP-N-acetyl-D-galactosamine (R10183, EC 2.7.7.83). Catalysed by UDP-N-acetylglucosamine diphosphorylase / glucose-1-phosphate thymidylyltransferase / UDP-N-acetylgalactosamine diphosphorylase / glucosamine-1-phosphate N-acetyltransferase / galactosamine-1-phosphate N-acetyltransferase: Shell_1620.

## UDP-Glc biosynthesis, Glc => UDP-Glc (module M00549, partly present)
(1) alpha-D-Glucose => alpha-D-Glucose 6-phosphate. ATP + alpha-D-Glucose <=> ADP + alpha-D-Glucose 6-phosphate (R01786, EC 2.7.1.2). Catalysed by glucokinase: Shell_0930.
(2) alpha-D-Glucose 6-phosphate => D-Glucose 1-phosphate. D-Glucose 1-phosphate <=> alpha-D-Glucose 6-phosphate (R00959, EC 5.4.2.2). Catalysed by phosphomannomutase / phosphoglucomutase: Shell_1165.
(3) D-Glucose 1-phosphate => UDP-glucose. Reaction R00289. No gene is listed for this step.

## Further reactions
UDP-glucose <=> UDP-alpha-D-galactose (R00291, EC 5.1.3.2). Catalysed by UDP-glucose 4-epimerase: Shell_0525, Shell_0840, Shell_0881.
alpha-D-Glucose 6-phosphate <=> D-Fructose 6-phosphate (R13199, EC 5.3.1.9). Catalysed by glucose/mannose-6-phosphate isomerase: Shell_1315.

## Modules complete in this genome
UDP-Gal biosynthesis, Gal => UDP-Gal (M00554)
GDP-Man biosynthesis, Fru-6P => GDP-Man (M01000)
